Valine, leucine and isoleucine degradation in an organism or community that the file does not name
Subsystem of P1_B4 (Mvgnu/glyclact), a genome-scale metabolic model of an organism or community that the file does not name. It holds 6 reactions and 12 genes.
The model file names no subsystems; reactions are grouped by the subsystem or pathway that their identifiers have in BiGG, VMH, KEGG or MetaCyc, so a group may be only a fragment of its pathway.

1. 2 Methylprop 2 enoyl CoA  2 Methylbut 2 enoyl CoA (ECOAH9ir), EC 4.2.1.17
   Trans-2-Methylbut-2-enoyl-CoA + H2O -> (S)-3-Hydroxy-2-methylbutyryl-CoA  (cytosol)
   Genes: PKLBCIOL_02362 or PKLBCIOL_05900 or PKLBCIOL_05949

2. 3 hydroxyacyl CoA dehydrogenase  2 Methylacetoacetyl CoA (HACD9), EC 1.1.1.178, 1.1.1.35
   (S)-3-Hydroxy-2-methylbutyryl-CoA + Nicotinamide adenine dinucleotide <-> 2-Methyl-3-acetoacetyl-CoA + H+ + Nicotinamide adenine dinucleotide - reduced  (cytosol)
   Genes: PKLBCIOL_03231 or PKLBCIOL_04333

3. 2-Methylacetyl-CoA thiolase (MACCOAT), EC 2.3.1.16, 2.3.1.9
   2-Methyl-3-acetoacetyl-CoA + Coenzyme A -> Acetyl-CoA + Propanoyl-CoA  (cytosol)
   Genes: PKLBCIOL_04332 or PKLBCIOL_05179

4. 2-oxoisovalerate dehydrogenase (acylating; 4-methyl-2-oxopentaoate) (OIVD1r), EC 1.2.1.25
   4-Methyl-2-oxopentanoate + Coenzyme A + Nicotinamide adenine dinucleotide <-> CO2 + Isovaleryl-CoA + Nicotinamide adenine dinucleotide - reduced  (cytosol)
   Genes: PKLBCIOL_04465 or (PKLBCIOL_00664 and PKLBCIOL_00665 and PKLBCIOL_00666 and PKLBCIOL_00667)

5. 2-oxoisovalerate dehydrogenase (acylating; 3-methyl-2-oxobutanoate) (OIVD2), EC 1.2.1.25
   3-Methyl-2-oxobutanoate + Coenzyme A + Nicotinamide adenine dinucleotide -> CO2 + Isobutyryl-CoA + Nicotinamide adenine dinucleotide - reduced  (cytosol)
   Genes: PKLBCIOL_04465 or (PKLBCIOL_00664 and PKLBCIOL_00665 and PKLBCIOL_00666 and PKLBCIOL_00667)

6. 2-oxoisovalerate dehydrogenase (acylating; 3-methyl-2-oxopentanoate) (OIVD3), EC 1.2.1.25
   (S)-3-Methyl-2-oxopentanoate + Coenzyme A + Nicotinamide adenine dinucleotide -> 2-Methylbutanoyl-CoA + CO2 + Nicotinamide adenine dinucleotide - reduced  (cytosol)
   Genes: PKLBCIOL_04465 or (PKLBCIOL_00664 and PKLBCIOL_00665 and PKLBCIOL_00666 and PKLBCIOL_00667)